Methane metabolism in Escherichia coli KTE72
Subsystem of AGORA2 Escherichia coli KTE72, a genome-scale metabolic model of Escherichia coli KTE72, version 2.01. It holds 5 reactions and 6 genes.

1. 6-phospho-3-hexuloisomerase (6P3HXI), EC 5.3.1.27
   D-arabino-6-Phospho-hex-3-ulose ⇌ D-Fructose 6-phosphate  (cytosol)
   Genes: WP_000339041.1 or (A1UG_RS02105 or WP_001149592.1)
   MetaNetX MNXR85335

2. alpha,beta-Dihydroxyethyl-TPP:formaldehyde glycolaldehydetransferase (FALDGAT)
   alpha,beta-Dihydroxyethyl-ThDP + formaldehyde ⇌ glycerone + H+ + Thiamine diphosphate  (cytosol)
   Genes: WP_000006816.1

3. D-Xylulose-5-phosphate:formaldehyde glycolaldehydetransferase (X5PGAT)
   formaldehyde + D-xylulose 5-phosphate(2-) ⇌ glycerone + Glyceraldehyde 3-phosphate  (cytosol)
   Genes: WP_000006816.1

4. formaldehyde dehydrogenase (FALDH2), EC 1.1.1, 1.1.1.284
   hydroxymethylglutathione + NAD+ ⇌ S-formylglutathionate(1-) + H+ + NADH  (cytosol)
   Genes: A1UG_RS19200 or WP_000842109.1
   MetaNetX MNXR2062

5. S-(hydroxymethyl)glutathione:NADP+ oxidoreductase (SHMGTyOX), EC 1.1.1.284
   S-(hydroxymethyl)glutathione(1-) + NADP+ ⇌ S-formylglutathionate(1-) + H+ + NADPH  (cytosol)
   Genes: WP_000842109.1 or A1UG_RS19200
   MetaNetX MNXR8605

Genes: WP_000339041.1, A1UG_RS02105, WP_001149592.1, WP_000006816.1, A1UG_RS19200, WP_000842109.1